SRR9222249.asm1 (Gibbons-Lab/2021_microbiome_course_data): Exchange and demand reactions
Organism: an organism or community that the file does not name
210 reactions.

Boundary reactions, cytosol, leaves the system: S-Adenosyl-4-methylthio-2-oxobutanoate; Lipoate (protein bound); Siroheme.
Boundary reactions, extracellular space, both ways: 1,4-alpha-D-glucan; 1,5-Diaminopentane; 2,5-diketo-D-gluconate; 2-Aminoethylphosphonate; N 2 methyl 3 5 dinitrophenyl 4 methyl 3 5 dinitroaniline; 2 methyl butanoic acid; 2 methylpropanoic acid; N N bis 3 5 dinitrotolyl amine; 3 AMP; 3 CMP; Guanosine 3 phosphate; 3 methylbutanoic acid; 3 UMP; 4-Amino-5-hydroxymethyl-2-methylpyrimidine; 4-Hydroxy-benzyl alcohol; 4-Hydroxybenzoate; Trans 4 Hydroxy L proline; 5-Dehydro-D-gluconate; 5'-deoxyribose; 5-Methylcytosine; 5-Methylthio-D-ribose; L-alanine-L-glutamate; Alpha L Arabinan; 3 Hydroxydodecanoic 6 en acid; 4-aminobenzoate-glutamate; Acetaldehyde; N-Acetyl-D-glucosamine; N-Acetyl-L-glutamate; N-Acetylmuramate; N-Acetylneuraminate; R Acetoin; Adenine; Adenosine; D-Alanine; L-Alanine; Alginate 5 units of D mannuronate completelly acetylated; D-Allose; Allantoin; N-Acetyl-D-glucosamine(anhydrous)N-Acetylmuramic acid; L-Arabinose; Alpha-L-Arabinan (3 subunits); L-Arginine; L-Asparagine; L-Aspartate; Biotin; Calcium; Cellobiose; Choline; Choline sulfate; Citrate; Chloride; Carboxymycobactin T (R=8 carbon, final carbon is carboxyl group); CO2; Carbon monoxide; Co2+; Copper; L-Cysteine; Cytidine; Deoxyadenosine; Decanoate (n-C10:0); Deoxycytidine; Dextrin; Deoxyribose; Deoxyuridine; Enterochelin; Ethanolamine; Formaldehyde; Fe2+; Iron (Fe3+); Fe(III)dicitrate; Ferrypyoverdine P putida KT2440 specific; Fe-enterobactin; Folate; D-Fructose; D-Fructuronate; L-Fucose; Fumarate; Sn-Glycero-3-phosphocholine; Glycerophosphoglycerol; Glycerophosphoserine; Beta D-Galactose; D-Galactose; D-Glucose; D Gluconate; D-Gluconate; D-Glucuronate; L-Glutamine; L-Glutamate; Beta-1,3/1,4-glucan (Barley, n=4, Glc beta1->3,4 Glc); Beta-1,3/1,4-glucan (Barley, n=6, Glc beta1->3,4 Glc); Glycine; D-Glyceraldehyde; Glycine betaine; Glycerol 3-phosphate; Glycerol; Guanosine; Reduced glutathione; Guanine; Hydrogen; Hydrogen peroxide; H2O; Hydrogen sulfide; H+; Hydroxylamine; Bicarbonate; L-Histidine; Hexanoate (n-C6:0); L-Idonate; L-Isoleucine; Indole; Myo-Inositol; Iron bound extracellular staphyloferrin A; Iron bound extracellular staphyloferrin B; Potassium; L-Lactate; Lactose; L-Leucine; Lipoate; Laminaribiose; L-Lysine; L-Lyxose; M-Xylene; L-Malate; D-Mannose; Mannobiose (beta-1,4); Mannotriose (beta-1,4); Mannotetraose; Methanol; D-Methionine; L-Methionine; 1-O-methyl-Beta-D-glucuronate; L methionine R oxide; L Methionine S oxide; Magnesium; Manganese; Molybdate; Methanesulfonate; Nitrogen; Ammonium; Nitrite; Nitrate; Nitric oxide; O2; Octadecenoate (n-C18:1); Octanoate (n-C8:0); Ornithine; Oxalate; P-methyltoluene; Phenylacetaldehyde; Phenylethyl alcohol.
Boundary reactions, extracellular space, both ways: L-Phenylalanine; Protoheme; Phosphate; Pimelate; Diphosphate; L-Proline; L-Prolinylglycine; Proline-histidine-glutamine tripeptide; O-Phospho-L-serine; Putrescine; Pyoverdine P putida specific; Alpha-D-Ribose 5-phosphate; Raffinose; D-Ribose; Riboflavin C17H20N4O6; L-Rhamnose; Sulfur; Salicylate; Salmochelin-S4; Salmochelin-S4-Fe-III; D-Sorbitol; Selenate; D-Serine; L-Serine; Serine-glutamine-glycine tripeptide; Siroheme; Selenite; Sulfite; Sulfate; Spermidine; Staphyloferrin A; Staphyloferrin B; Succinate; D-tartrate; Tetrathionate; L-Threonine; L-Threonine O-3-phosphate; Thymine; Thymidine; 2 4 6 Trinitrotoluene; Toluene; L-Tryptophan; Thiosulfate; L-Tyrosine; Undecaprenyl diphosphate; Undecaprenyl phosphate; UDPglucose; Uracil; Urea; Uridine; L-Valine; Xanthine; Xylotriose; D-Xylose; Xylan (4 backbone units, 1 glcur side chain); Xylobiose; Zinc.